sucrose degradation II (sucrose synthase) in an organism or community that the file does not name
Subsystem of GCA_000742135.1 (dienerlab/2026_strain_course), a genome-scale metabolic model of an organism or community that the file does not name. It holds 14 reactions and 8 genes.

1. UTP:alpha-D-glucose-1-phosphate uridylyltransferase, EC 2.7.7.64, 2.7.7.9
   UTP + Glucose-1-phosphate <=> PPi + UDP-glucose  (cytosol)
   Genes: KN046818_1_2586 or KN046818_1_4084
   MetaNetX MNXR100022

2. ATP:D-fructose 6-phosphotransferase, EC 2.7.1.1, 2.7.1.2
   ATP + D-Fructose => H+ + ADP + D-fructose-6-phosphate  (cytosol)
   Genes: KN046818_1_1051 or KN046818_1_3863
   KEGG R00760; MetaNetX MNXR106668

3. D-glucose-6-phosphate aldose-ketose-isomerase, EC 5.3.1.9
   D-glucose-6-phosphate <=> D-fructose-6-phosphate  (cytosol)
   Genes: KN046818_1_329
   KEGG R00771; MetaNetX MNXR106678

4. beta-D-Glucose 6-phosphate ketol-isomerase, EC 5.3.1.9
   beta-D-Glucose 6-phosphate <=> D-fructose-6-phosphate  (cytosol)
   Genes: KN046818_1_329

5. alpha-D-Glucose 1-phosphate 1,6-phosphomutase, EC 5.4.2.2
   Glucose-1-phosphate <=> D-glucose-6-phosphate  (cytosol)
   Genes: KN046818_1_1194 or KN046818_1_4101
   KEGG R08639; MetaNetX MNXR102548

6. alpha-D-Glucose 6-phosphate ketol-isomerase, EC 5.3.1.9
   D-glucose-6-phosphate <=> beta-D-Glucose 6-phosphate  (cytosol)
   Genes: KN046818_1_329

7. alpha-D-glucose 1,6-phosphomutase, EC 5.4.2.2
   Glucose-1-phosphate <=> beta-D-Glucose 6-phosphate  (cytosol)
   Genes: KN046818_1_1194 or KN046818_1_4101

8. D-Ribose 1,5-phosphomutase, EC 5.4.2.2
   Ribose 1-phosphate <=> ribose-5-phosphate  (cytosol)
   Genes: KN046818_1_1194 or KN046818_1_4101 or KN046818_1_440
   MetaNetX MNXR106810

9. alpha-D-Hexose 1-phosphate 1,6-phosphomutase, EC 5.4.2.2
   alpha-D-Hexose 1-phosphate <=> alpha-D-Hexose 6-phosphate  (cytosol)
   Genes: KN046818_1_1194 or KN046818_1_4101
   KEGG R03319; MetaNetX MNXR108091

10. UTP:beta-L-arabinose-1-phosphate uridylyltransferase, EC 2.7.7.64, 2.7.7.9
   UTP + beta-L-Arabinose 1-phosphate <=> PPi + UDP-L-arabinose  (cytosol)
   Genes: KN046818_1_2586 or KN046818_1_4084
   MetaNetX MNXR107934

11. ATP:D-fructose 6-phosphotransferase, EC 2.7.1.1, 2.7.1.2
   ATP + D-Fructose => H+ + ADP + 6-O-phosphonato-beta-D-fructofuranose  (cytosol)
   Genes: KN046818_1_1051 or KN046818_1_3863

12. alpha-D-Glucose 6-phosphate ketol-isomerase, EC 5.3.1.9
   6-O-phosphonato-alpha-D-glucopyranose <=> 6-O-phosphonato-beta-D-fructofuranose  (cytosol)
   Genes: KN046818_1_329

13. D-Ribose 1,5-phosphomutase, EC 5.4.2.2
   Ribose 1-phosphate <=> alpha-D-Ribose 5-phosphate  (cytosol)
   Genes: KN046818_1_1194 or KN046818_1_4101 or KN046818_1_440

14. ATP:D-fructose 6-phosphotransferase, EC 2.7.1.1, 2.7.1.2
   ATP + FRUCTOSE => H+ + ADP + 6-O-phosphonato-beta-D-fructofuranose  (cytosol)
   Genes: KN046818_1_1051 or KN046818_1_3863

Genes: KN046818_1_2586, KN046818_1_4084, KN046818_1_1051, KN046818_1_3863, KN046818_1_329, KN046818_1_1194, KN046818_1_4101, KN046818_1_440